One subsystem of Shewanella_amazonensis_SB2B_SEED_model (yw595/SEED), a genome-scale metabolic model of Shewanella amazonensis SB2B: 3 reactions and 3 genes.

- O2 + Phenylpyruvate -> CO2 + 2-Hydroxyphenylacetate in the cytosol. Phenylpyruvate:oxygen oxidoreductase (hydroxylating,decarboxylating) (EC 1.13.11.27), encoded by peg.1483.
- 5-Carboxymethyl-2-hydroxymuconate <-> 5-Carboxy-2-oxohept-3-enedioate in the cytosol. 5-Carboxymethyl-2-hydroxymuconate (EC 5.3.3.10), encoded by peg.1974.
- O2 + L-Phenylalanine + Tetrahydrobiopterin -> H2O + L-Tyrosine + Dihydrobiopterin in the cytosol. L-Phenylalanine,tetrahydrobiopterin:oxygen oxidoreductase (EC 1.14.16.1), encoded by peg.2086.

Subsystem: Aromatic amino acid degradation